One subsystem of HOT1A3_NCBI_EC_numbers_nogap_model_SEED_model (wosnat/HOT1A3-model), a genome-scale metabolic model of an organism or community that the file does not name: 26 reactions and 13 genes.
The model file names no subsystems; reactions are grouped by the subsystem or pathway that their identifiers have in BiGG, VMH, KEGG or MetaCyc, so a group may be only a fragment of its pathway.

1. (3R)-3-Hydroxybutanoyl-[acyl-carrier-protein] hydro-lyase, EC 2.3.1.85, 2.3.1.86, 4.2.1.58
   (R)-3-Hydroxyoctanoyl-[acyl-carrier protein] <=> H2O + (2E)-Octenoyl-[acp]  (cytosol_0)
   Genes: ACZ81_RS04880 or ACZ81_RS10285

2. 3oxoacyl-acp reductase (c18:0), EC 1.1.1.100
   NADPH + H+ + 3-Oxostearoyl-[acp] <=> NADP + 3-Hydroxystearoyl-[acp]  (cytosol_0)
   Genes: ACZ81_RS08565

3. 3hydroxyacyl-acp dehydratase (c18:0), EC 4.2.1.-
   3-Hydroxystearoyl-[acp] <=> H2O + (2E)-Octadecenoyl-[acp]  (cytosol_0)
   Genes: ACZ81_RS00075

4. rxn07579, EC 1.3.1.-, 1.3.1.9
   NADH + H+ + (2E)-Octadecenoyl-[acp] <=> NAD + Stearoyl-[acyl-carrier protein]  (cytosol_0)
   Genes: ACZ81_RS19190 or ACZ81_RS06825 or ACZ81_RS16325

5. (3R)-3-Hydroxypalmitoyl-[acyl-carrier-protein] hydro-lyase, EC 2.3.1.85, 2.3.1.86, 4.2.1.59
   HMA <=> H2O + (2E)-Tetradecenoyl-[acp]  (cytosol_0)
   Genes: ACZ81_RS10285 or ACZ81_RS04880

6. (3R)-3-Hydroxypalmitoyl-[acyl-carrier-protein]:NADP+ oxidoreductase, EC 1.1.1.100, 2.3.1.85, 2.3.1.86
   NADP + R-3-hydroxypalmitoyl-acyl-carrierprotein- <=> NADPH + 3-oxohexadecanoyl-acp  (cytosol_0)
   Genes: ACZ81_RS08565

7. (3R)-3-Hydroxydodecanoyl-[acyl-carrier-protein]:NADP+ oxidoreductase, EC 1.1.1.100, 2.3.1.85, 2.3.1.86
   NADP + D-3-Hydroxydodecanoyl-[acp] <=> NADPH + 3-oxododecanoyl-acp  (cytosol_0)
   Genes: ACZ81_RS08565

8. (3R)-3-Hydroxydecanoyl-[acyl-carrier-protein]:NADP+ oxidoreductase, EC 1.1.1.100, 2.3.1.85, 2.3.1.86
   NADP + (R)-3-Hydroxydecanoyl-[acyl-carrier protein] <=> NADPH + H+ + 3-oxodecanoyl-acp  (cytosol_0)
   Genes: ACZ81_RS08565

9. (3R)-3-Hydroxyhexanoyl-[acyl-carrier-protein]:NADP+ oxidoreductase, EC 1.1.1.100, 2.3.1.85, 2.3.1.86
   NADP + D-3-Hydroxyhexanoyl-[acp] <=> NADPH + 3-Oxohexanoyl-[acp]  (cytosol_0)
   Genes: ACZ81_RS08565

10. (3R)-3-Hydroxybutanoyl-[acyl-carrier-protein] hydro-lyase, EC 2.3.1.85, 2.3.1.86, 4.2.1.58
   D-3-Hydroxyhexanoyl-[acp] <=> H2O + (2E)-Hexenoyl-[acp]  (cytosol_0)
   Genes: ACZ81_RS04880 or ACZ81_RS10285

11. (3R)-3-Hydroxybutanoyl-[acyl-carrier protein]:NADP+ oxidoreductase, EC 1.1.1.100, 2.3.1.85, 2.3.1.86
   NADP + (R)-3-Hydroxybutanoyl-[acyl-carrier protein] <=> NADPH + Acetoacetyl-ACP  (cytosol_0)
   Genes: ACZ81_RS08565

12. Palmitate:CoA ligase (AMP-forming), EC 6.2.1.3
   ATP + CoA + Palmitate => PPi + AMP + H+ + Palmitoyl-CoA  (cytosol_0)
   Genes: ACZ81_RS12595

13. 3R 3 Hydroxytetradecanoyl acyl carrier protein NADP plus oxidoreductase, EC 1.1.1.100, 2.3.1.85, 2.3.1.86
   NADP + HMA <=> NADPH + 3-oxotetradecanoyl-acp  (cytosol_0)
   Genes: ACZ81_RS08565

14. (3R)-3-Hydroxybutanoyl-[acyl-carrier-protein] hydro-lyase, EC 2.3.1.85, 2.3.1.86, 4.2.1.58
   D-3-Hydroxydodecanoyl-[acp] <=> H2O + (2E)-Dodecenoyl-[acp]  (cytosol_0)
   Genes: ACZ81_RS10285 or ACZ81_RS04880

15. Acetyl-CoA:carbon-dioxide ligase (ADP-forming), EC 6.4.1.2
   ATP + Acetyl-CoA + H2CO3 => ADP + Phosphate + H+ + Malonyl-CoA  (cytosol_0)
   Genes: ACZ81_RS19115 or ACZ81_RS12285

16. Malonyl CoA acyl carrier protein S malonyltransferase, EC 2.3.1.39, 2.3.1.85, 2.3.1.86
   H+ + Malonyl-CoA + ACP <=> CoA + Malonyl-acyl-carrierprotein-  (cytosol_0)
   Genes: ACZ81_RS08560

17. butyryl acyl carrier protein malonyl acyl carrier protein C acyltransferase decarboxylating, EC 2.3.1.179, 2.3.1.180, 2.3.1.41
   Butyryl-ACP + Malonyl-acyl-carrierprotein- => CO2 + 3-Oxohexanoyl-[acp] + ACP  (cytosol_0)
   Genes: ACZ81_RS08575 or ACZ81_RS12335

18. acetyl-CoA:[acyl-carrier-protein] S-acetyltransferase, EC 2.3.1.179, 2.3.1.180, 2.3.1.38
   Acetyl-CoA + ACP <=> CoA + Acetyl-ACP  (cytosol_0)
   Genes: ACZ81_RS08575

19. Acyl acyl carrier protein malonyl acyl carrier protein C acyltransferase decarboxylating, EC 2.3.1.179, 2.3.1.180, 2.3.1.41
   Malonyl-acyl-carrierprotein- + Acetyl-ACP => CO2 + Acetoacetyl-ACP + ACP  (cytosol_0)
   Genes: ACZ81_RS08575 or ACZ81_RS12335

20. hexanoyl acyl carrier protein malonyl acyl carrier protein C acyltransferase decarboxylating, EC 2.3.1.179, 2.3.1.180, 2.3.1.41
   H+ + Hexanoyl-ACP + Malonyl-acyl-carrierprotein- => CO2 + 3-oxooctanoyl-acp + ACP  (cytosol_0)
   Genes: ACZ81_RS08575 or ACZ81_RS12335

21. (3R)-3-Hydroxyoctanoyl-[acyl-carrier-protein]:NADP+ oxidoreductase, EC 1.1.1.100, 2.3.1.85, 2.3.1.86
   NADP + (R)-3-Hydroxyoctanoyl-[acyl-carrier protein] <=> NADPH + H+ + 3-oxooctanoyl-acp  (cytosol_0)
   Genes: ACZ81_RS08565

22. Decanoyl acyl carrier protein malonyl acyl carrier protein C acyltransferase decarboxylating, EC 2.3.1.179, 2.3.1.180, 2.3.1.41
   Decanoyl-ACP + Malonyl-acyl-carrierprotein- => CO2 + 3-oxododecanoyl-acp + ACP  (cytosol_0)
   Genes: ACZ81_RS12335 or ACZ81_RS08575

23. dodecanoyl acyl carrier protein malonyl acyl carrier protein C acyltransferase decarboxylating, EC 2.3.1.179, 2.3.1.180, 2.3.1.41
   Dodecanoyl-ACP + Malonyl-acyl-carrierprotein- => CO2 + 3-oxotetradecanoyl-acp + ACP  (cytosol_0)
   Genes: ACZ81_RS12335 or ACZ81_RS08575

24. Tetradecanoyl acyl carrier protein malonyl acyl carrier protein C acyltransferase decarboxylating, EC 2.3.1.179, 2.3.1.180, 2.3.1.41
   Myristoyl-ACP + Malonyl-acyl-carrierprotein- => CO2 + 3-oxohexadecanoyl-acp + ACP  (cytosol_0)
   Genes: ACZ81_RS08575 or ACZ81_RS12335

25. Octanoyl acyl carrier protein malonyl acyl carrier protein C acyltransferase decarboxylating, EC 2.3.1.179, 2.3.1.180, 2.3.1.41
   Octanoyl-ACP + Malonyl-acyl-carrierprotein- => CO2 + 3-oxodecanoyl-acp + ACP  (cytosol_0)
   Genes: ACZ81_RS08575 or ACZ81_RS12335

26. decenoyl-[acyl-carrier-protein] delta2-trans-delta3-cis-isomerase, EC 5.3.3.14
   (2E)-Decenoyl-[acp] <=> cis-3-Decenoyl-[acyl-carrier protein]  (cytosol_0)
   Genes: ACZ81_RS10285

Genes: ACZ81_RS04880, ACZ81_RS10285, ACZ81_RS08575, ACZ81_RS12335, ACZ81_RS08565, ACZ81_RS00075, ACZ81_RS08560, ACZ81_RS19190, ACZ81_RS06825, ACZ81_RS16325, ACZ81_RS12595, ACZ81_RS19115, ACZ81_RS12285

Subsystem: Fatty acid biosynthesis